One subsystem of 213.62 (emmamglass/PATHGENN), a genome-scale metabolic model of Helicobacter cinaedi: 3 reactions and 4 genes.
The model file names no subsystems; reactions are grouped by the subsystem or pathway that their identifiers have in BiGG, VMH, KEGG or MetaCyc, so a group may be only a fragment of its pathway.
The model names genes by KEGG entries, such as hcp:HCN_0483. These are probably homologs, not this organism's own genes.

1. ALAR, EC 5.1.1.1
   L-Alanine <=> D-Alanine  (cytosol)
   Genes: hcp:HCN_0483

2. D-Alanine:poly(ribitol phosphate) ligase (AMP-forming), EC 6.1.1.13
   D-Alanine + (Ribitol phosphate)n + ATP <=> O-D-Alanyl-poly(ribitol phosphate) + PPi + AMP + H+  (cytosol)
   Genes: bthr:YBT1520_30139 or bcad:DBX24_08185

3. ALAALAr, EC 6.3.2.4
   ATP + 2 D-Alanine => ADP + Phosphate + H+ + Ala-Ala  (cytosol)
   Genes: hcp:HCN_1269

Genes: bthr:YBT1520_30139, bcad:DBX24_08185, hcp:HCN_1269, hcp:HCN_0483

Subsystem: D-Alanine metabolism